Cell wall biosynthesis in Staphylococcus aureus M0460
Subsystem of AGORA2 Staphylococcus aureus M0460, a genome-scale metabolic model of Staphylococcus aureus M0460, version 2.01. It holds 74 reactions and 32 genes.

1. CDP-glycerol polyglycerophosphate glycerophosphotransferase (CDPGLYCGPT)
   N-Acetyl-beta-D-mannosaminyl-1,4-N-acetyl-D- glucosaminyldiphosphoundecaprenol + 45 CDPglycerol <=> 45 CMP + 45 H+ + Prenol-45n teichoic acid  (cytosol)
   Genes: unknown gene and B965_RS04690

2. D-alanine-polyphosphoribitol ligase (ALAPGPL)
   45 D-alanine + 45 ATP + Prenol-45n teichoic acid => 45 AMP + 45 H2O + 45 Diphosphate + Prenol-45n teichoic acid-alanine substituted  (cytosol)
   Genes: B965_RS05930 and B965_RS05935 and B965_RS05920 and B965_RS05925

3. Teichoic acid D-alanine substituted export (TECAAE)
   Peptidoglycan polymer (n-1 subunits) + Prenol-45n teichoic acid-alanine substituted <=> glycerol teichoic acid (n=45), linked, D-ala substituted + Undecaprenyl phosphate  (cytosol)
   Genes: (B965_RS04685 or B965_RS10705) and (B965_RS04680 or B965_RS10710)

4. UDP-N-acetylglucosamine:undecaprenylphosphate N-acetylglucosamine -1-phosphate transferase (ACGAMT), EC 2.7.8.33
   UDP-N-acetyl-alpha-D-glucosamine(2-) + Undecaprenyl phosphate => UMP + Undecaprenyl diphospho N-acetyl-glucosamine  (cytosol)
   Genes: B965_RS05225

5. Minor teichoic acid synthesis (n=30) (TECA4S)
   H2O + 30 UDP-N-acetyl-D-galactosamine(2-) + 30 UDPglucose <=> minor teichoic acid (acetylgalactosamine glucose phosphate, n=30) + 30 UDP + 30 UMP  (cytosol)

6. teichuronic acid n=45 unlinked GalNAc-GlcA repeated (TEICH45)
   45 UDP-N-acetyl-D-galactosamine(2-) + 45 UDP-D-glucuronate <=> 45 H+ + teichuronic acid (GlcA + GalNac, 45 repeating unit) + 45 UDP + 45 UMP  (cytosol)
   Genes: unknown genes and B965_RS15700 and unknown genes

7. phospho-N-acetylmuramoyl-pentapeptide-transferase (gamma-glutamate) (PAPPT2), EC 2.7.8.13
   UDP-N-acetylmuramoyl-L-alanyl-gamma-D-glutamyl-L-lysyl-D-alanyl-D-alanine + Undecaprenyl phosphate => Undecaprenyl-diphospho-N-acetylmuramoyl-L-alanyl-gamma-D-glutamyl-L-lysyl-D-alanyl-D-alanine + UMP  (cytosol)
   Genes: B965_RS07155

8. UDP-N-acetylglucosamine-N-acetylmuramyl-(pentapeptide)pyrophosphoryl-undecaprenol N-acetylglucosamine transferase (UAGPT2), EC 2.4.1.227
   Undecaprenyl-diphospho-N-acetylmuramoyl-L-alanyl-gamma-D-glutamyl-L-lysyl-D-alanyl-D-alanine + UDP-N-acetyl-alpha-D-glucosamine(2-) => H+ + Undecaprenyl-diphospho-N-acetylmuramoyl-(N-acetylglucosamine)-L-alanyl-gamma-D-glutamyl-L-lysyl-D-alanyl-D-alanine + UDP  (cytosol)
   Genes: B965_RS08335

9. glutamine synthetase (uaaGgla) (GLNSP2), EC 6.3.1.2
   ATP + Ammonium + Undecaprenyl-diphospho-N-acetylmuramoyl-(N-acetylglucosamine)-L-alanyl-gamma-D-glutamyl-L-lysyl-D-alanyl-D-alanine => ADP + H+ + phosphate + Undecaprenyl-diphospho-N-acetylmuramoyl-(N-acetylglucosamine)-L-alanyl-D-isoglutaminyl-L-lysyl-D-alanyl-D-alanine  (cytosol)
   Genes: B965_RS07790

10. phospho-N-acetylmuramoyl-pentapeptide-transferase (meso-2,6-diaminopimelate) (PAPPT3), EC 2.7.8.13
   Undecaprenyl phosphate + UDP-N-acetylmuramoyl-L-alanyl-D-glutamyl-meso-2,6-diaminopimeloyl-D-alanyl-D-alanine => Undecaprenyl-diphospho-N-acetylmuramoyl-L-alanyl-D-glutamyl-meso-2,6-diaminopimeloyl-D-alanyl-D-alanine + UMP  (cytosol)
   Genes: B965_RS07155

11. UDP-N-acetylglucosamine-N-acetylmuramyl-(pentapeptide)pyrophosphoryl-undecaprenol N-acetylglucosamine transferase (UAGPT3), EC 2.4.1.227
   UDP-N-acetyl-alpha-D-glucosamine(2-) + Undecaprenyl-diphospho-N-acetylmuramoyl-L-alanyl-D-glutamyl-meso-2,6-diaminopimeloyl-D-alanyl-D-alanine => H+ + Undecaprenyl-diphospho-N-acetylmuramoyl-(N-acetylglucosamine)-L-ala-D-glu-meso-2,6-diaminopimeloyl-D-ala-D-ala + UDP  (cytosol)
   Genes: B965_RS08335

12. glutamine synthetase (uaagmda) (GLNSP3), EC 6.3.1.2
   ATP + Ammonium + Undecaprenyl-diphospho-N-acetylmuramoyl-(N-acetylglucosamine)-L-ala-D-glu-meso-2,6-diaminopimeloyl-D-ala-D-ala => ADP + H+ + phosphate + Undecaprenyl-diphospho-N-acetylmuramoyl-(N-acetylglucosamine)-L-alanyl-D-glutaminyl-meso-2,6-diaminopimeloyl-D-alanyl-D-alanine  (cytosol)
   Genes: B965_RS07790

13. Peptidoglycan subunit synthesis (PEPGLY)
   Peptidoglycan polymer (n-1 subunits) + H+ + Undecaprenyl-diphospho-N-acetylmuramoyl-(N-acetylglucosamine)-L-ala-D-glu-meso-2,6-diaminopimeloyl-D-ala-D-ala => Peptidoglycan polymer (n subunits) + CO2 + Undecaprenyl diphosphate  (cytosol)
   Genes: B965_RS09840 or B965_RS08480

14. undecaprenyl-diphosphatase (UDCPDP), EC 3.6.1.27
   H2O + Undecaprenyl diphosphate => H+ + phosphate + Undecaprenyl phosphate  (cytosol)
   Genes: B965_RS04910

15. Teichoic acid glucose substituted export (TECAGE)
   Peptidoglycan polymer (n-1 subunits) + Prenol-45n teichoic acid-glucose substituted <=> glycerol teichoic acid (n=45), linked, glucose substituted + Undecaprenyl phosphate  (cytosol)
   Genes: (B965_RS10705 or B965_RS04685) and (B965_RS04680 or B965_RS10710)

16. Teichoic acid unsubstituted export (TECAUE)
   Peptidoglycan polymer (n-1 subunits) + Prenol-45n teichoic acid <=> glycerol teichoic acid (n=45), linked, unsubstituted + Undecaprenyl phosphate  (cytosol)
   Genes: (B965_RS10705 or B965_RS04685) and (B965_RS04680 or B965_RS10710)

17. Polyglycerol-phosphate alpha-glucosyltransferase (PGPGT)
   Prenol-45n teichoic acid + 45 UDPglucose <=> 45 H+ + Prenol-45n teichoic acid-glucose substituted + 45 UDP  (cytosol)
   Genes: B965_RS04325 or B965_RS04330 or B965_RS17805

18. glucosamine-1-phosphate N-acetyltransferase (G1PACT), EC 2.3.1.157
   Acetyl-CoA + D-Glucosamine 1-phosphate => N-Acetyl-D-glucosamine 1-phosphate + CoA + H+  (cytosol)
   Genes: 1224932.3.2651_5_4.peg

19. glutamine synthetase (uaaAgld) (GLNSP1), EC 6.3.1.2
   ATP + Ammonium + Undecaprenyl-diphospho-N-acetylmuramoyl-(N-acetylglucosamine)-L-alanyl-D-glutamyl-L-lysyl-D-alanyl-D-alanine => ADP + H+ + phosphate + Undecaprenyl-diphospho-N-acetylmuramoyl-(N-acetylglucosamine)-L-alanyl-D-glutaminyl-L-lysyl-D-alanyl-D-alanine  (cytosol)
   Genes: B965_RS07790

20. Hexadecanoyl(palmitoyl)-glycerol-3-phosphate O-acyltransferase (HDG3PACT)
   Glycerol 3-phosphate + fa6coa,Iso-C16:0 CoA Isohexadecanoyl-CoA <=> 1-hexadecanoyl-sn-glycerol 3-phosphate + CoA  (cytosol)
   Genes: B965_RS07390 and B965_RS08015

21. isoheptadecanoyl-UDP-glucosyltransferase (monoglucosyl) (IHDUDPMG)
   1,2-Diisoheptadecanoyl-sn-glycerol + UDPglucose <=> H+ + Monoglucosyl-1,2 diisoheptadecanoylglycerol + UDP  (cytosol)
   Genes: B965_RS06335

22. isoheptadecanoyl-UDP-glucosyltransferase (diglucosyl) (IHDUDPG)
   Monoglucosyl-1,2 diisoheptadecanoylglycerol + UDPglucose <=> Diglucosyl-1,2 diisoheptadecanoylglycerol + H+ + UDP  (cytosol)
   Genes: B965_RS06335

23. isoheptadecanoyl-lipoteichoic acid synthesis (n=24), linked, unsubstituted (TECA1SI17), EC 2.7.8.12
   24 CDPglycerol + Diglucosyl-1,2 diisoheptadecanoylglycerol <=> 24 CMP + 24 H+ + Isoheptadecanoyllipoteichoic acid (n=24), linked, unsubstituted  (cytosol)

24. Isoheptadecanoyl-lipoteichoic acid synthesis n=24 linked glucose substituted (TECA2SI17)
   Isoheptadecanoyllipoteichoic acid (n=24), linked, unsubstituted + 24 UDPglucose <=> 24 H+ + Isoheptadecanoyllipoteichoic acid (n=24), linked, glucose substituted + 24 UDP  (cytosol)
   Genes: B965_RS04325 or B965_RS04330 or B965_RS17805

25. Isoheptadecanoyl-lipoteichoic acid synthesis n=24 unlinked D-alanine substituted (TECA3SI17)
   24 D-alanine + 24 ATP + Isoheptadecanoyllipoteichoic acid (n=24), linked, unsubstituted => 24 AMP + 24 H2O + Isoheptadecanoyllipoteichoic acid (n=24), linked, D-alanine substituted + 24 Diphosphate  (cytosol)
   Genes: B965_RS05935

26. isoheptadecanoyl-lipoteichoic acid synthesis (n=24), linked, N-acetylglucosamine substituted (TECA5SI17), EC 2.7.8.-
   Isoheptadecanoyllipoteichoic acid (n=24), linked, unsubstituted + 24 UDP-N-acetyl-alpha-D-glucosamine(2-) <=> 24 H+ + Isoheptadecanoyllipoteichoic acid (n=24), linked, N-acetyl-D-glucosamine + 24 UDP  (cytosol)
   Genes: B965_RS05225

27. isopentadecanoyl-UDP-glucosyltransferase (monoglucosyl) (IPDUDPMG)
   1,2-Diisopentadecanoyl-sn-glycerol + UDPglucose <=> H+ + Monoglucosyl-1,2 diisopentadecanoylglycerol + UDP  (cytosol)
   Genes: B965_RS06335

28. isopentadecanoyl-UDP-glucosyltransferase (diglucosyl) (IPDUDPG)
   Monoglucosyl-1,2 diisopentadecanoylglycerol + UDPglucose <=> Diglucosyl-1,2 diisopentadecanoylglycerol + H+ + UDP  (cytosol)
   Genes: B965_RS06335

29. isotetradecanoyl-UDP-glucosyltransferase (monoglucosyl) (ITDUDPMG)
   1,2-Diisotetradecanoyl-sn-glycerol + UDPglucose <=> H+ + Monoglucosyl-1,2 diisotetradecanoylglycerol + UDP  (cytosol)
   Genes: B965_RS06335

30. isotetradecanoyl-UDP-glucosyltransferase (diglucosyl) (ITDUDPG)
   Monoglucosyl-1,2 diisotetradecanoylglycerol + UDPglucose <=> Diglucosyl-1,2 diisotetradecanoylglycerol + H+ + UDP  (cytosol)
   Genes: B965_RS06335

31. isohexadecanoyl-UDP-glucosyltransferase (monoglucosyl) (IXDUDPMG)
   1,2-Diisohexadecanoyl-sn-glycerol + UDPglucose <=> H+ + Monoglucosyl-1,2 diisohexadecanoylglycerol + UDP  (cytosol)
   Genes: B965_RS06335

32. isohexadecanoyl-UDP-glucosyltransferase (diglucosyl) (IXDUDPG)
   Monoglucosyl-1,2 diisohexadecanoylglycerol + UDPglucose <=> Diglucosyl-1,2 diisohexadecanoylglycerol + H+ + UDP  (cytosol)
   Genes: B965_RS06335

33. Myristoyl-UDP-glucosyltransferase monoglucosyl (MUDPMGT)
   1,2-Diacyl-sn-glycerol (ditetradecanoyl, n-C14:0) + UDPglucose <=> H+ + Monoglucosyl-1,2 dimyristoylglycerol + UDP  (cytosol)
   Genes: B965_RS06335

34. Myristoyl-UDP-glucosyltransferase diglucosyl (MUDPDGT)
   Monoglucosyl-1,2 dimyristoylglycerol + UDPglucose <=> Diglucosyl-1,2 dimyristoylglycerol + H+ + UDP  (cytosol)
   Genes: B965_RS06335

35. phosphoglucosamine mutase (PGAMT), EC 5.4.2.10
   D-Glucosamine 1-phosphate <=> D-Glucosamine 6-phosphate  (cytosol)
   Genes: 1224932.3.1638_3.peg or 1224932.3.1969_3.peg

36. Palmitoyl-UDP-glucosyltransferase monoglucosyl (PUDPMGT)
   1,2-Diacyl-sn-glycerol (dihexadecanoyl, n-C16:0) + UDPglucose <=> H+ + Monoglucosyl-1,2 dipalmitoylglycerol + UDP  (cytosol)
   Genes: B965_RS06335

37. Palmitoyl-UDP-glucosyltransferase diglucosyl (PUDPDGT)
   Monoglucosyl-1,2 dipalmitoylglycerol + UDPglucose <=> Diglucosyl-1,2 dipalmitoylglycerol + H+ + UDP  (cytosol)
   Genes: B965_RS06335

38. Stearoyl-glycerol-3-phosphate O-acyltransferase (SGAT)
   Glycerol 3-phosphate + Stearoyl-CoA (n-C18:0CoA) => 1-octadecanoyl-sn-glycerol 3-phosphate + CoA  (cytosol)
   Genes: B965_RS08015 and B965_RS07390

39. Stearoyl-UDP-glucosyltransferase monoglucosyl (SUDPMGT)
   1,2-Diacyl-sn-glycerol (dioctadecanoyl, n-C18:0) + UDPglucose => H+ + Monoglucosyl-1,2 distearoylglycerol + UDP  (cytosol)
   Genes: B965_RS06335

40. Stearoyl-UDP-glucosyltransferase diglucosyl (SUDPDGT)
   Monoglucosyl-1,2 distearoylglycerol + UDPglucose => Diglucosyl-1,2 distearoylglycerol + H+ + UDP  (cytosol)
   Genes: B965_RS06335

41. stearoyl-lipoteichoic acid synthesis (n=24), linked, unsubstituted (TECA1S180), EC 2.7.8.12
   24 CDPglycerol + Diglucosyl-1,2 distearoylglycerol <=> 24 CMP + 24 H+ + Stearoyllipoteichoic acid (n=24), linked, unsubstituted  (cytosol)

42. Stearoyl-lipoteichoic acsd synthesis n=24 linked glucose substituted (TECA2S180)
   Stearoyllipoteichoic acid (n=24), linked, unsubstituted + 24 UDPglucose <=> 24 H+ + Stearoyllipoteichoic acid (n=24), linked, glucose substituted + 24 UDP  (cytosol)
   Genes: B965_RS17805 or B965_RS04330 or B965_RS04325

43. Stearoyl-lipoteichoic acid synthesis n=24 unlinked D-alanine substituted (TECA3S180)
   24 D-alanine + 24 ATP + Stearoyllipoteichoic acid (n=24), linked, unsubstituted => 24 AMP + 24 H2O + 24 Diphosphate + Stearoyllipoteichoic acid (n=24), linked, D-alanine substituted  (cytosol)
   Genes: B965_RS05935

44. stearoyl-lipoteichoic acid synthesis (n=24), linked, N-acetylglucosamine substituted (TECA5S180), EC 2.7.8.-
   Stearoyllipoteichoic acid (n=24), linked, unsubstituted + 24 UDP-N-acetyl-alpha-D-glucosamine(2-) <=> 24 H+ + Stearoyllipoteichoic acid (n=24), linked, N-acetyl-D-glucosamine + 24 UDP  (cytosol)
   Genes: B965_RS05225

45. Tetradecanoyl-CoA(myristoyl)-glycerol-3-phosphate O-acyltransferase (TDG3PACT)
   Glycerol 3-phosphate + Tetradecanoyl-CoA (n-C14:0CoA) <=> 1-tetradecanoyl-sn-glycerol 3-phosphate + CoA  (cytosol)
   Genes: B965_RS07390 and B965_RS08015

46. anteisoheptadecanoyl-lipoteichoic acid synthesis (n=24), linked, unsubstituted (TECA1SAI17), EC 2.7.8.12
   24 CDPglycerol + Diglucosyl-1,2 dianteisoheptadecanoylglycerol <=> Anteisoheptadecanoyllipoteichoic acid (n=24), linked, unsubstituted + 24 CMP + 24 H+  (cytosol)

47. Anteisoheptadecanoyl-lipoteichoic acid synthesis n=24 linked glucose substituted (TECA2SAI17)
   Anteisoheptadecanoyllipoteichoic acid (n=24), linked, unsubstituted + 24 UDPglucose <=> Anteisoheptadecanoyllipoteichoic acid (n=24), linked, glucose substituted + 24 H+ + 24 UDP  (cytosol)
   Genes: B965_RS04325 or B965_RS04330 or B965_RS17805

48. Anteisoheptadecanoyl-lipoteichoic acid synthesis n=24 unlinked D-alanine substituted (TECA3SAI17)
   Anteisoheptadecanoyllipoteichoic acid (n=24), linked, unsubstituted + 24 D-alanine + 24 ATP => Anteisoheptadecanoyllipoteichoic acid (n=24), linked, D-alanine substituted + 24 AMP + 24 H2O + 24 Diphosphate  (cytosol)
   Genes: B965_RS05935

49. anteisoheptadecanoyl-lipoteichoic acid synthesis (n=24), linked, N-acetylglucosamine substituted (TECA5SAI17), EC 2.7.8.-
   Anteisoheptadecanoyllipoteichoic acid (n=24), linked, unsubstituted + 24 UDP-N-acetyl-alpha-D-glucosamine(2-) <=> Anteisoheptadecanoyllipoteichoic acid (n=24), linked, N-acetyl-D-glucosamine + 24 H+ + 24 UDP  (cytosol)
   Genes: B965_RS05225

50. Myristoyl-lipoteichoic acid synthesis n=24 linked glucose substituted (TECA2S140)
   Myristoyllipoteichoic acid (n=24), linked, unsubstituted + 24 UDPglucose <=> 24 H+ + Myristoyllipoteichoic acid (n=24), linked, glucose substituted + 24 UDP  (cytosol)
   Genes: B965_RS04325 or B965_RS17805 or B965_RS04330

51. Palmitoyl-lipoteichoic acid synthesis n=24 linked glucose substituted (TECA2S160)
   Palmitoyllipoteichoic acid (n=24), linked, unsubstituted + 24 UDPglucose <=> 24 H+ + Palmitoyllipoteichoic acid (n=24), linked, glucose substituted + 24 UDP  (cytosol)
   Genes: B965_RS04325 or B965_RS17805 or B965_RS04330

52. Anteisopentadecanoyl-lipoteichoic acid synthesis n=24 linked glucose substituted (TECA2SAI15)
   Anteisopentadecanoyllipoteichoic acid (n=24), linked, unsubstituted + 24 UDPglucose <=> Anteisopentadecanoyllipoteichoic acid (n=24), linked, glucose substituted + 24 H+ + 24 UDP  (cytosol)
   Genes: B965_RS04325 or B965_RS17805 or B965_RS04330

53. Isotetradecanoyl-lipoteichoic acid synthesis n=24 linked glucose substituted (TECA2SI14)
   Isotetradecanoyllipoteichoic acid (n=24), linked, unsubstituted + 24 UDPglucose <=> 24 H+ + Isotetradecanoyllipoteichoic acid (n=24), linked, glucose substituted + 24 UDP  (cytosol)
   Genes: B965_RS04330 or B965_RS17805 or B965_RS04325

54. Isopentadecanoyl-lipoteichoic acid synthesis n=24 linked glucose substituted (TECA2SI15)
   Isopentadecanoyllipoteichoic acid (n=24), linked, unsubstituted + 24 UDPglucose <=> 24 H+ + Isopentadecanoyllipoteichoic acid (n=24), linked, glucose substituted + 24 UDP  (cytosol)
   Genes: B965_RS04325 or B965_RS04330 or B965_RS17805

55. Isohexadecanoyl-lipoteichoic acid synthesis n=24 linked glucose substituted (TECA2SI16)
   Isohexadecanoyllipoteichoic acid (n=24), linked, unsubstituted + 24 UDPglucose <=> 24 H+ + Isohexadecanoyllipoteichoic acid (n=24), linked, glucose substituted + 24 UDP  (cytosol)
   Genes: B965_RS04330 or B965_RS17805 or B965_RS04325

56. Myristoyl-lipoteichoic acid synthesis n=24 unlinked D-alanine substituted (TECA3S140)
   24 D-alanine + 24 ATP + Myristoyllipoteichoic acid (n=24), linked, unsubstituted => 24 AMP + 24 H2O + Myristoyllipoteichoic acid (n=24), linked, D-alanine substituted + 24 Diphosphate  (cytosol)
   Genes: B965_RS05935

57. Palmitoyl-lipoteichoic acid synthesis n=24 unlinked D-alanine substituted (TECA3S160)
   24 D-alanine + 24 ATP + Palmitoyllipoteichoic acid (n=24), linked, unsubstituted => 24 AMP + 24 H2O + Palmitoyllipoteichoic acid (n=24), linked, D-alanine substituted + 24 Diphosphate  (cytosol)
   Genes: B965_RS05935

58. Anteisopentadecanoyl-lipoteichoic acid synthesis n=24 unlinked D-alanine substituted (TECA3SAI15)
   Anteisopentadecanoyllipoteichoic acid (n=24), linked, unsubstituted + 24 D-alanine + 24 ATP => Anteisopentadecanoyllipoteichoic acid (n=24), linked, D-alanine substituted + 24 AMP + 24 H2O + 24 Diphosphate  (cytosol)
   Genes: B965_RS05935

59. Isotetradecanoyl-lipoteichoic acid synthesis n=24 unlinked D-alanine substituted (TECA3SI14)
   24 D-alanine + 24 ATP + Isotetradecanoyllipoteichoic acid (n=24), linked, unsubstituted => 24 AMP + 24 H2O + Isotetradecanoyllipoteichoic acid (n=24), linked, D-alanine substituted + 24 Diphosphate  (cytosol)
   Genes: B965_RS05935

60. Isopentadecanoyl-lipoteichoic acid synthesis n=24 unlinked D-alanine substituted (TECA3SI15)
   24 D-alanine + 24 ATP + Isopentadecanoyllipoteichoic acid (n=24), linked, unsubstituted => 24 AMP + 24 H2O + Isopentadecanoyllipoteichoic acid (n=24), linked, D-alanine substituted + 24 Diphosphate  (cytosol)
   Genes: B965_RS05935

61. Isohexadecanoyl-lipoteichoic acid synthesis n=24 unlinked D-alanine substituted (TECA3SI16)
   24 D-alanine + 24 ATP + Isohexadecanoyllipoteichoic acid (n=24), linked, unsubstituted => 24 AMP + 24 H2O + Isohexadecanoyllipoteichoic acid (n=24), linked, D-alanine substituted + 24 Diphosphate  (cytosol)
   Genes: B965_RS05935

62. myristoyl-lipoteichoic acid synthesis (n=24), linked, N-acetylglucosamine substituted (TECA5S140), EC 2.7.8.-
   Myristoyllipoteichoic acid (n=24), linked, unsubstituted + 24 UDP-N-acetyl-alpha-D-glucosamine(2-) <=> 24 H+ + Myristoyllipoteichoic acid (n=24), linked, N-acetyl-D-glucosamine + 24 UDP  (cytosol)
   Genes: B965_RS05225

63. palmitoyl-lipoteichoic acid synthesis (n=24), linked, N-acetylglucosamine substituted (TECA5S160), EC 2.7.8.-
   Palmitoyllipoteichoic acid (n=24), linked, unsubstituted + 24 UDP-N-acetyl-alpha-D-glucosamine(2-) <=> 24 H+ + Palmitoyllipoteichoic acid (n=24), linked, N-acetyl-D-glucosamine + 24 UDP  (cytosol)
   Genes: B965_RS05225

64. anteisopentadecanoyl-lipoteichoic acid synthesis (n=24), linked, N-acetylglucosamine substituted (TECA5SAI15), EC 2.7.8.-
   Anteisopentadecanoyllipoteichoic acid (n=24), linked, unsubstituted + 24 UDP-N-acetyl-alpha-D-glucosamine(2-) <=> Anteisopentadecanoyllipoteichoic acid (n=24), linked, N-acetyl-D-glucosamine + 24 H+ + 24 UDP  (cytosol)
   Genes: B965_RS05225

65. isotetradecanoyl-lipoteichoic acid synthesis (n=24), linked, N-acetylglucosamine substituted (TECA5SI14), EC 2.7.8.-
   Isotetradecanoyllipoteichoic acid (n=24), linked, unsubstituted + 24 UDP-N-acetyl-alpha-D-glucosamine(2-) <=> 24 H+ + Isotetradecanoyllipoteichoic acid (n=24), linked, N-acetyl-D-glucosamine + 24 UDP  (cytosol)
   Genes: B965_RS05225

66. isopentadecanoyl-lipoteichoic acid synthesis (n=24), linked, N-acetylglucosamine substituted (TECA5SI15), EC 2.7.8.-
   Isopentadecanoyllipoteichoic acid (n=24), linked, unsubstituted + 24 UDP-N-acetyl-alpha-D-glucosamine(2-) <=> 24 H+ + Isopentadecanoyllipoteichoic acid (n=24), linked, N-acetyl-D-glucosamine + 24 UDP  (cytosol)
   Genes: B965_RS05225

67. isohexadecanoyl-lipoteichoic acid synthesis (n=24), linked, N-acetylglucosamine substituted (TECA5SI16), EC 2.7.8.-
   Isohexadecanoyllipoteichoic acid (n=24), linked, unsubstituted + 24 UDP-N-acetyl-alpha-D-glucosamine(2-) <=> 24 H+ + Isohexadecanoyllipoteichoic acid (n=24), linked, N-acetyl-D-glucosamine + 24 UDP  (cytosol)
   Genes: B965_RS05225

68. UDP-N-acetylenolpyruvoylglucosamine reductase (UAPGR), EC 1.1.1.158
   H+ + NADPH + UDP-N-acetyl-3-O-(1-carboxyvinyl)-D-glucosamine => NADP+ + UDP-N-acetylmuramate  (cytosol)
   Genes: B965_RS05180

69. UDP-N-acetylmuramoyl-L-alanine synthetase (UAMAS), EC 6.3.2.8
   L-alanine + ATP + UDP-N-acetylmuramate => ADP + H+ + phosphate + UDP-N-acetylmuramoyl-L-alanine  (cytosol)
   Genes: B965_RS09890

70. UDP-N-acetylmuramoyl-L-alanyl-D-glutamate synthetase (UAMAGS), EC 6.3.2.9
   ATP + D-Glutamate + UDP-N-acetylmuramoyl-L-alanine => ADP + H+ + phosphate + UDP-N-acetylmuramoyl-L-alanyl-D-glutamate  (cytosol)
   Genes: B965_RS07160

71. UDP-N-acetylmuramoyl-L-alanyl-D-glutamyl-meso-2,6-diaminopimelate synthetase (UAAGDS), EC 6.3.2.13
   meso-2,6-Diaminoheptanedioate + ATP + UDP-N-acetylmuramoyl-L-alanyl-D-glutamate => ADP + H+ + phosphate + UDP-N-acetylmuramoyl-L-alanyl-D-gamma-glutamyl-meso-2,6-diaminopimelate  (cytosol)

72. UDP-N-acetylmuramoyl-L-alanyl-D-glutamyl-meso-2,6-diaminopimeloyl-D-alanyl-D-alanine synthetase (UGMDDS), EC 6.3.2.15
   D-Alanyl-D-alanine + ATP + UDP-N-acetylmuramoyl-L-alanyl-D-gamma-glutamyl-meso-2,6-diaminopimelate => ADP + H+ + phosphate + UDP-N-acetylmuramoyl-L-alanyl-D-glutamyl-meso-2,6-diaminopimeloyl-D-alanyl-D-alanine  (cytosol)

73. Undecaprenyl diphosphate synthase (UDCPDPS), EC 2.5.1.31
   Farnesyl diphosphate + 8 Isopentenyl diphosphate => 8 Diphosphate + Undecaprenyl diphosphate  (cytosol)
   Genes: B965_RS07550

74. URFGTT, EC 2.1.1.-
   2-Octaprenyl-6-methoxy-1,4-benzoquinone + S-Adenosyl-L-methionine => 2-Octaprenyl-3-methyl-6-methoxy-1,4-benzoquinone + S-Adenosyl-L-homocysteine + H+  (cytosol)
   Genes: 1224932.3.2444_13.peg or 1224932.3.903_13.peg

Genes: B965_RS05225, B965_RS05930, B965_RS05935, B965_RS05920, B965_RS05925, B965_RS04690, 1224932.3.2651_5_4.peg, B965_RS07790, B965_RS07390, B965_RS08015, B965_RS06335, B965_RS07155, B965_RS09840, B965_RS08480, 1224932.3.1638_3.peg, 1224932.3.1969_3.peg, B965_RS04325, B965_RS04330, B965_RS17805, B965_RS04685, B965_RS10705, B965_RS04680, B965_RS10710, B965_RS15700, B965_RS08335, B965_RS07160, B965_RS09890, B965_RS05180, B965_RS04910, B965_RS07550, 1224932.3.2444_13.peg, 1224932.3.903_13.peg